A KEGG organism pathway
Organism: Vibrio cholerae O27 10432-62 (Prokaryotes > Bacteria > other Gammaproteobacteria > Vibrio)
Projected from a reference pathway through KEGG orthologs, so not all of it need apply to this organism.

[Reaction sequence 1]
1) Oxaloacetate + Propanoyl-CoA <=> 2-Methylcitrate. 2-Methylcitrate + CoA <=> Propanoyl-CoA + Oxaloacetate + H2O (R00931, EC 2.3.3.5). Catalysed by 2-methylcitrate synthase: VAB027_2015.
2) 2-Methylcitrate => 2-Methyl-trans-aconitate. 2-Methylcitrate <=> 2-Methyl-trans-aconitate + H2O (R11263, EC 4.2.1.117). Catalysed by 2-methylcitrate dehydratase (2-methyl-trans-aconitate forming): acnD (VAB027_2016).
3) 2-Methyl-trans-aconitate <=> (Z)-But-2-ene-1,2,3-tricarboxylate (R11264, EC 5.3.3.-). Catalysed by 2-methylaconitate isomerase: prpF (VAB027_2017).
4) (Z)-But-2-ene-1,2,3-tricarboxylate <=> (2S,3R)-3-Hydroxybutane-1,2,3-tricarboxylate. (2S,3R)-3-Hydroxybutane-1,2,3-tricarboxylate <=> (Z)-But-2-ene-1,2,3-tricarboxylate + H2O (R04425, EC 4.2.1.99). Catalysed by aconitate hydratase 2 / 2-methylisocitrate dehydratase: acnB (VAB027_3244).
5) (2S,3R)-3-Hydroxybutane-1,2,3-tricarboxylate <=> Succinate. (2S,3R)-3-Hydroxybutane-1,2,3-tricarboxylate <=> Pyruvate + Succinate (R00409, EC 4.1.3.30). Catalysed by methylisocitrate lyase: prpB (VAB027_2013).
6) Succinate => Fumarate. Quinone + Succinate <=> Hydroquinone + Fumarate (R02164, EC 1.3.5.1). Catalysed by succinate dehydrogenase flavoprotein subunit: sdhA (VAB027_2725); succinate dehydrogenase iron-sulfur subunit: VAB027_2724; succinate dehydrogenase cytochrome b subunit: sdhC (VAB027_2727); succinate dehydrogenase membrane anchor subunit: sdhD (VAB027_2726); succinate dehydrogenase flavoprotein subunit: frdA (VAB027_238); succinate dehydrogenase iron-sulfur subunit: VAB027_237; succinate dehydrogenase subunit C: VAB027_236; succinate dehydrogenase subunit D: VAB027_235.
7) Fumarate => (S)-Malate. (S)-Malate <=> Fumarate + H2O (R01082, EC 4.2.1.2). Catalysed by fumarate hydratase, class I: VAB027_1980; fumarate hydratase, class II: VAB027_2213.
8) (S)-Malate => Oxaloacetate. (S)-Malate + NAD+ <=> Oxaloacetate + NADH + H+ (R00342, EC 1.1.1.37). Catalysed by malate dehydrogenase: mdh (VAB027_3399).

[Further reactions]
- Propenoyl-CoA <=> 3-Hydroxypropionyl-CoA. 3-Hydroxypropionyl-CoA <=> Propenoyl-CoA + H2O (R03045, EC 4.2.1.17). Catalysed by 3-hydroxyacyl-CoA dehydrogenase / enoyl-CoA hydratase / 3-hydroxybutyryl-CoA epimerase: fadJ (VAB027_1728); 3-hydroxyacyl-CoA dehydrogenase / enoyl-CoA hydratase / 3-hydroxybutyryl-CoA epimerase / enoyl-CoA isomerase: fadB (VAB027_3712).
- Propanoyl-CoA <=> Propionyladenylate. Propionyladenylate + CoA <=> AMP + Propanoyl-CoA (R00926, EC 6.2.1.1, 6.2.1.17). Catalysed by acetyl-CoA synthetase: acs (VAB027_3548); propionyl-CoA synthetase: VAB027_2018.
- Propionyladenylate <=> Propanoate. ATP + Propanoate <=> Diphosphate + Propionyladenylate (R01354, EC 6.2.1.1, 6.2.1.17). Catalysed by acetyl-CoA synthetase: acs; propionyl-CoA synthetase: VAB027_2018.
- Propanoyl phosphate <=> Propanoyl-CoA. Propanoyl-CoA + Orthophosphate <=> Propanoyl phosphate + CoA (R00921, EC 2.3.1.8). Catalysed by phosphate acetyltransferase: pta (VAB027_1778).
- 2-Oxobutanoate <=> Propanoyl-CoA. 2-Oxobutanoate + CoA <=> Propanoyl-CoA + Formate (R06987, EC 2.3.1.54). Catalysed by formate C-acetyltransferase: pflB (VAB027_2511).
- Enzyme N6-(dihydrolipoyl)lysine => Enzyme N6-(lipoyl)lysine. Enzyme N6-(dihydrolipoyl)lysine + NAD+ <=> Enzyme N6-(lipoyl)lysine + NADH + H+ (R07618, EC 1.8.1.4). Catalysed by dihydrolipoyl dehydrogenase: VAB027_252, lpdA (VAB027_3037).
- Propanoate <=> Propanoyl phosphate. ATP + Propanoate <=> ADP + Propanoyl phosphate (R01353, EC 2.7.2.1). Catalysed by acetate kinase: ackA (VAB027_1779), ackA (VAB027_812).
- Propenoyl-CoA => Propanoyl-CoA. Propanoyl-CoA + NADP+ <=> Propenoyl-CoA + NADPH + H+ (R00919, EC 1.3.1.-). Catalysed by acrylyl-CoA reductase (NADPH): VAB027_15.
- Acetyl-CoA => Malonyl-CoA. ATP + Acetyl-CoA + HCO3- <=> ADP + Orthophosphate + Malonyl-CoA (R00742, EC 6.4.1.2). Catalysed by acetyl-CoA carboxylase, biotin carboxylase subunit: accC (VAB027_3551); acetyl-CoA carboxylase carboxyl transferase subunit alpha: accA (VAB027_2885); acetyl-CoA carboxylase carboxyl transferase subunit beta: accD (VAB027_1685); acetyl-CoA carboxylase biotin carboxyl carrier protein: accB (VAB027_3550).
- Succinate <=> Succinyl-CoA. ATP + Succinate + CoA <=> ADP + Orthophosphate + Succinyl-CoA (R00405, EC 6.2.1.5). Catalysed by succinyl-CoA synthetase alpha subunit: sucD (VAB027_2720); succinyl-CoA synthetase beta subunit: sucC (VAB027_2721).
- Glycerone phosphate => Methylglyoxal. Glycerone phosphate <=> Methylglyoxal + Orthophosphate (R01016, EC 4.2.3.3). Catalysed by methylglyoxal synthase: mgsA (VAB027_466).
- Methylglyoxal => Hydroxyacetone. Methylglyoxal + NADPH + H+ <=> Hydroxyacetone + NADP+ (R02528, EC 1.1.1.-). Catalysed by NADP-dependent alcohol dehydrogenase: VAB027_475.

[Compounds on the reference map, across all species]
Acetyl-CoA; Succinate; Thiamin diphosphate; Malonyl-CoA; Succinyl-CoA; beta-Alanine; Propanoyl-CoA; 2-Oxobutanoate; Glycerone phosphate; Propanoate; (S)-Lactate; 3-Oxopropanoate; (S)-Lactaldehyde; Propanal; Acrylic acid; Methylglyoxal; Propane-1,2-diol; (S)-Methylmalonyl-CoA; Propynoate; Lactoyl-CoA; Propenoyl-CoA; 3-Hydroxypropanoate; (R)-Methylmalonyl-CoA; Methylmalonate; 2-Methylcitrate; beta-Alanyl-CoA; Propanoyl phosphate; (Z)-But-2-ene-1,2,3-tricarboxylate; (2S,3R)-3-Hydroxybutane-1,2,3-tricarboxylate; Hydroxyacetone; 3-Hydroxypropionyl-CoA; Propane-1-ol; Propionyladenylate; 2-Hydroxybutanoic acid; 3-Oxopropionyl-CoA; (S)-Methylmalonate semialdehyde; Enzyme N6-(lipoyl)lysine; Enzyme N6-(dihydrolipoyl)lysine; 2-(alpha-Hydroxypropyl)thiamine diphosphate; Enzyme N6-(S-propyldihydrolipoyl)lysine; 2-Methyl-trans-aconitate

The pathway described above: Propanoate metabolism - Vibrio cholerae O27 10432-62
KEGG pathway vcz00640
Class: Metabolism > Carbohydrate metabolism

[Modules complete in this genome]
- Methylcitrate cycle (M00982)

[Related pathways]
- Glycolysis / Gluconeogenesis; Citrate cycle (TCA cycle); Glycine, serine and threonine metabolism; Cysteine and methionine metabolism; Valine, leucine and isoleucine degradation; beta-Alanine metabolism; Pyruvate metabolism; C5-Branched dibasic acid metabolism; Pantothenate and CoA biosynthesis
